One subsystem of reconB (resendislab/Modeling_Heterogeneity_Cancer_Metabolism_MICOM), a genome-scale metabolic model of Homo sapiens: 3 reactions and 3 genes.

1. catalase A, peroxisomal, EC 1.11.1.6
   2 hydrogen peroxide -> dioxygen + 2 H2O  (peroxisome)
   Genes: CAT [HGNC:1516]
   Evidence: PMID 18634816, 18634817

2. carboxylic acid dissociation, EC 4.2.1.1
   H2O + CO2 <-> H+ + hydrogencarbonate  (mitochondrion)
   Genes: CA5A [HGNC:1377] or CA5B [HGNC:1378]
   Evidence: PMID 10677517

3. inorganic diphosphatase, nuclear, EC 3.6.1.1
   H2O + diphosphate(3-) -> H+ + 2 phosphate  (nucleus)

Subsystem: Miscellaneous